bin21.fa_assembly.RAST.mdl (vicru93/Community-scale-metabolic-modelling-in-AD): Cofactor and Prosthetic Group Biosynthesis
Organism: an organism or community that the file does not name
7 reactions and 4 genes.
The model file names no subsystems; reactions are grouped by the subsystem or pathway that their identifiers have in BiGG, VMH, KEGG or MetaCyc, so a group may be only a fragment of its pathway.

1. O-Succinylbenzoyl-CoA 1,4-dihydroxy-2-naphthoate-lyase (rxn02898_c0), EC 4.1.3.36
   Succinylbenzoyl-CoA -> CoA + 1-4-Dihydroxy-2-naphthoate  (cytosol)
   Genes: bin21.fa_assembly.RAST.CDS.2016 and bin21.fa_assembly.RAST.CDS.2016_mRNA
   Rhea 15528; KEGG R04150; MetaNetX MNXR142018, MNXR102012

2. 1-Deoxy-D-xylulose kinase (rxn08380_c0), EC 2.7.1.-
   ATP + 1-Deoxy-D-xylulose -> ADP + H+ + 1-deoxy-D-xylulose5-phosphate  (cytosol)
   Genes: bin21.fa_assembly.RAST.CDS.685 and bin21.fa_assembly.RAST.CDS.685_mRNA
   Rhea 27991; MetaNetX MNXR97832

3. 2-octaprenyl-6-methoxyphenol hydroxylase (anaerobic) (rxn09043_c0)
   2-Octaprenyl-6-methoxyphenol + 3 H2O + 2 ATP + NAD -> 2-Octaprenyl-6-methoxy-1,4-benzoquinol + NADH + 2 ADP + 2 Phosphate + 3 H+  (cytosol)
   MetaNetX MNXR138672

4. 2C-methyl-D-erythritol 2,4 cyclodiphosphate dehydratase (rxn05293_c0)
   NADH + H+ + 2-C-methyl-D-erythritol2-4-cyclodiphosphate -> H2O + NAD + 1-Hydroxy-2-methyl-2-butenyl 4-diphosphate  (cytosol)
   MetaNetX MNXR101448

5. protoporphyrinogen oxidase (anaerobic) (rxn09180_c0), EC 1.3.3.4
   ProtoporphyrinogenIX + 3 Fumarate -> 3 Succinate + Protoporphyrin  (cytosol)
   MetaNetX MNXR103130

6. 2-Octaprenyl-3-methyl-6-methoxy-1,4-benzoquinol hydroxylase (anaerobic) (rxn09041_c0)
   2-Octaprenyl3-methyl-6-methoxy- 1,4-benzoquinol + 3 H2O + 2 ATP + NAD -> NADH + 2 ADP + 2 Phosphate + 3 H+ + 2-Octaprenyl-3-methyl-5-hydroxy-6-methoxy-1,4-benzoquinol  (cytosol)
   MetaNetX MNXR138670

7. 2-Octaprenylphenol hydroxylase (anaerobic) (rxn09045_c0)
   2-Octaprenylphenol + 3 H2O + 2 ATP + NAD -> 2-Octaprenyl-6-hydroxyphenol + NADH + 2 ADP + 2 Phosphate + 3 H+  (cytosol)
   MetaNetX MNXR102204

Genes: bin21.fa_assembly.RAST.CDS.2016, bin21.fa_assembly.RAST.CDS.2016_mRNA, bin21.fa_assembly.RAST.CDS.685, bin21.fa_assembly.RAST.CDS.685_mRNA